AGORA 1.03 Peptoniphilus indolicus ATCC 29427: Peptide metabolism
Organism: Peptoniphilus indolicus ATCC 29427
18 reactions and 6 genes.

reaction | equation | compartment | EC | gene rule | PMID
ALAASP1c: Hydrolysis of L-alanyl-L-aspartate | L-alanyl-L-aspartate + H2O <-> L-alanine + L-aspartate(1-) | cytosol | - | g.28898.CDS.1814 or g.28898.CDS.1868 or (g.28898.CDS.312 or g.28898.CDS.1782 or g.28898.CDS.1010) or g.28898.CDS.786 | -
ALAGLN1c: Hydrolysis of L-alanyl-L-glutamine | L-alanyl-L-glutamine + H2O <-> L-alanine + L-glutamine | cytosol | - | g.28898.CDS.1814 or g.28898.CDS.1868 or (g.28898.CDS.1782 or g.28898.CDS.312 or g.28898.CDS.1010) or g.28898.CDS.786 | -
ALAGLU1c: Hydrolysis of L-alanyl-L-glutamate | L-alanyl-L-glutamate + H2O <-> L-alanine + L-glutamate(1-) | cytosol | - | g.28898.CDS.1814 or g.28898.CDS.1868 or (g.28898.CDS.1010 or g.28898.CDS.312 or g.28898.CDS.1782) or g.28898.CDS.786 | -
ALAGLY1c: Hydrolysis of L-alanylglycine | L-alanylglycine + H2O <-> L-alanine + Glycine | cytosol | - | g.28898.CDS.1814 or g.28898.CDS.1868 or (g.28898.CDS.1010 or g.28898.CDS.1782 or g.28898.CDS.312) or g.28898.CDS.786 | -
ALAHIS1c: Hydrolysis of L-alanyl-L-histidine | L-alanyl-L-histidine + H2O <-> L-alanine + L-histidine | cytosol | - | g.28898.CDS.1814 or g.28898.CDS.1868 or (g.28898.CDS.1010 or g.28898.CDS.312 or g.28898.CDS.1782) or g.28898.CDS.786 | -
ALALEU1c: Hydrolysis of L-alanyl-L-leucine | L-alanyl-L-leucine + H2O <-> L-alanine + L-leucine | cytosol | - | g.28898.CDS.1814 or g.28898.CDS.1868 or (g.28898.CDS.1010 or g.28898.CDS.312 or g.28898.CDS.1782) or g.28898.CDS.786 | -
ALATHR1c: Hydrolysis of L-alanyl-L-threonine | L-alanyl-L-threonine + H2O <-> L-alanine + L-threonine | cytosol | - | g.28898.CDS.1814 or g.28898.CDS.1868 or (g.28898.CDS.1010 or g.28898.CDS.1782 or g.28898.CDS.312) or g.28898.CDS.786 | -
METALA1c: Hydrolysis of L-methionyl-L-alanine | H2O + L-methionyl-L-alanine <-> L-alanine + L-methionine | cytosol | - | g.28898.CDS.1814 or g.28898.CDS.1868 or (g.28898.CDS.1782 or g.28898.CDS.312 or g.28898.CDS.1010) or g.28898.CDS.786 | -
GLYMET1c: Hydrolysis of Glycyl-L-methionine | Glycyl-L-methionine + H2O <-> Glycine + L-methionine | cytosol | - | g.28898.CDS.1814 or g.28898.CDS.1868 or (g.28898.CDS.1010 or g.28898.CDS.312 or g.28898.CDS.1782) or g.28898.CDS.786 | -
GLYASN1c: Hydrolysis of Glycyl-L-asparagine | Glycyl-L-asparagine + H2O <-> L-asparagine + Glycine | cytosol | - | g.28898.CDS.1814 or g.28898.CDS.1868 or (g.28898.CDS.1010 or g.28898.CDS.1782 or g.28898.CDS.312) or g.28898.CDS.786 | -
GLYASP1c: Hydrolysis of Glycyl-L-aspartate | Glycyl-L-aspartate + H2O <-> L-aspartate(1-) + Glycine | cytosol | - | g.28898.CDS.1814 or g.28898.CDS.1868 or (g.28898.CDS.1010 or g.28898.CDS.312 or g.28898.CDS.1782) or g.28898.CDS.786 | -
GLYGLN1c: Hydrolysis of Glycyl-L-glutamine | Glycyl-L-glutamine + H2O <-> L-glutamine + Glycine | cytosol | - | g.28898.CDS.1814 or g.28898.CDS.1868 or (g.28898.CDS.1782 or g.28898.CDS.312 or g.28898.CDS.1010) or g.28898.CDS.786 | -
GLYGLU1c: Hydrolysis of Glycyl-L-glutamate | Glycyl-L-glutamate + H2O <-> L-glutamate(1-) + Glycine | cytosol | - | g.28898.CDS.1814 or g.28898.CDS.1868 or (g.28898.CDS.1782 or g.28898.CDS.312 or g.28898.CDS.1010) or g.28898.CDS.786 | -
GLYLEUHYDROc: Hydrolysis of Glycylleucine | Glycylleucine + H2O <-> Glycine + L-leucine | cytosol | 3.4.11.2 | g.28898.CDS.1814 or g.28898.CDS.1868 or (g.28898.CDS.1010 or g.28898.CDS.312 or g.28898.CDS.1782) or g.28898.CDS.786 | -
GLYPHEHYc: Hydrolysis of Glycylphenylalanine | Glycylphenylalanine + H2O <-> Glycine + L-phenylalanine | cytosol | 3.4.11.2, 3.4.13 | g.28898.CDS.1814 or g.28898.CDS.1868 or (g.28898.CDS.1010 or g.28898.CDS.312 or g.28898.CDS.1782) or g.28898.CDS.786 | -
GLYPROPRO1c: Hydrolysis of Prolylglycine | Glycylproline + H2O <-> Glycine + L-proline | cytosol | 3.4.13.18 | g.28898.CDS.1814 or g.28898.CDS.1868 or (g.28898.CDS.1010 or g.28898.CDS.312 or g.28898.CDS.1782) or g.28898.CDS.786 | -
GLYTYR1c: Hydrolysis of Glycyl-L-tyrosine | Glycyl-L-tyrosine + H2O <-> Glycine + L-tyrosine | cytosol | - | g.28898.CDS.1814 or g.28898.CDS.1868 or (g.28898.CDS.1782 or g.28898.CDS.312 or g.28898.CDS.1010) or g.28898.CDS.786 | -
AMPTASEGC: Gly-Cys aminopeptidase | Gly-Cys + H2O -> L-cysteine + Glycine | cytosol | - | g.28898.CDS.1814 or g.28898.CDS.1868 or (g.28898.CDS.1782 or g.28898.CDS.312 or g.28898.CDS.1010) or g.28898.CDS.786 | -

Genes: g.28898.CDS.1814, g.28898.CDS.1868, g.28898.CDS.312, g.28898.CDS.1782, g.28898.CDS.1010, g.28898.CDS.786